Cardiolipin Biosynthesis CL(15:0/17:0/18:2(9Z,11Z)/i-21:0) (SMP0204964)

Organism: Homo sapiens
Category: Metabolite Pathway / Metabolic

Summary:
Cardiolipin (CL) is an important component of the inner mitochondrial membrane where it constitutes about 20% of the total lipid composition. It is essential for the optimal function of numerous enzymes that are involved in mitochondrial energy metabolism (Wikipedia). Cardiolipin biosynthesis occurs mainly in the mitochondria, but there also exists an alternative synthesis route for CDP-diacylglycerol that takes place in the endoplasmic reticulum. This second route may supplement this pathway. All membrane-localized enzymes are coloured dark green in the image. First, dihydroxyacetone phosphate (or glycerone phosphate) from glycolysis is used by the cytosolic enzyme glycerol-3-phosphate dehydrogenase [NAD(+)] to synthesize sn-glycerol 3-phosphate. Second, the mitochondrial outer membrane enzyme glycerol-3-phosphate acyltransferase esterifies an acyl-group to the sn-1 position of sn-glycerol 3-phosphate to form 1-acyl-sn-glycerol 3-phosphate (lysophosphatidic acid or LPA). Third, the enzyme 1-acyl-sn-glycerol-3-phosphate acyltransferase converts LPA into phosphatidic acid (PA or 1,2-diacyl-sn-glycerol 3-phosphate) by esterifying an acyl-group to the sn-2 position of the glycerol backbone. PA is then transferred to the inner mitochondrial membrane to continue cardiolipin synthesis. Fourth, magnesium-dependent phosphatidate cytidylyltransferase catalyzes the conversion of PA into CDP-diacylglycerol. Fifth, CDP-diacylglycerol--glycerol-3-phosphate 3-phosphatidyltransferase synthesizes phosphatidylglycerophosphate (PGP). Sixth, phosphatidylglycerophosphatase and protein-tyrosine phosphatase dephosphorylates PGP to form phosphatidylglycerol (PG). Last, cardiolipin synthase catalyzes the synthesis of cardiolipin by transferring a phosphatidyl group from a second CDP-diacylglycerol to PG. It requires a divalent metal cation cofactor.

Proteins:
Glycerol-3-phosphate dehydrogenase [NAD(+)], cytoplasmic (GPD1, P21695); 1-Acyl-sn-glycerol-3-phosphate acyltransferase epsilon (AGPAT5, Q9NUQ2); Phosphatidate cytidylyltransferase 2 (CDS2, O95674); CDP-diacylglycerol--glycerol-3-phosphate 3-phosphatidyltransferase, mitochondrial (PGS1, Q32NB8); Phosphatidylglycerophosphatase and protein-tyrosine phosphatase 1 (PTPMT1, Q8WUK0); Cardiolipin synthase (CRLS1, Q9UJA2); Glycerol-3-phosphate acyltransferase

Genes in the diagram:
GPAM

Metabolites:
CDP-DG(18:2(9Z,11Z)/i-21:0); Coenzyme A; Cytidine monophosphate; Cytidine triphosphate; Dihydroxyacetone phosphate; Glycerol 3-phosphate; Heptadecanoyl-CoA; Hydrogen Ion; LysoPA(15:0/0:0); NAD; NADH; Pentadecanoyl-CoA; PG(16:0/16:0); Phosphate; Pyrophosphate; Water

Reactions among these elements:
1. Dihydroxyacetone phosphate + NADH => Glycerol 3-phosphate + NAD; catalyst: Glycerol-3-phosphate dehydrogenase [NAD(+)], cytoplasmic (GPD1)
2. Pentadecanoyl-CoA + Glycerol 3-phosphate => Coenzyme A + LysoPA(15:0/0:0); catalyst: Glycerol-3-phosphate acyltransferase (GPAM), glycerol-3-phosphate acyltransferase

References:
PMID 16678169, PMID 21173190, PMID 22409430, PMID 16460752, PMID 24549054, PMID 7772607, PMID 14702039, PMID 17974005